iZM4_478 (danlab-uw/zmRBA): Unassigned
Organism: Zymomonas mobilis subsp. mobilis ZM4 = ATCC 31821
4 reactions and 5 genes.

1. ATP maintenance requirement (ATPM), EC 3.6.1.15, 3.6.1.3, 3.6.1.5
   ATP + H2O → ADP + H+ + Phosphate  (cytoplasm)

2. flavodoxin reductase (NADPH) (FLDR2)
   2 flavodoxin semi oxidized + NADPH ⇌ 2 Flavodoxin reduced + H+ + NADP+  (cytoplasm)
   Genes: ZMO1753

3. glutaredoxin reductase (GRXR), EC 1.8.4.2
   glutaredoxin (oxidized) + 2 Reduced glutathione → glutaredoxin (reduced) + Oxidized glutathione  (cytoplasm)
   Genes: ZMO0573 or ZMO0753 or ZMO1873

4. HCO3 equilibration reaction (HCO3E), EC 4.2.1.1
   CO2 + H2O ⇌ H+ + Bicarbonate  (cytoplasm)
   Genes: ZMO1133

Genes: ZMO1753, ZMO0573, ZMO0753, ZMO1873, ZMO1133